De Novo Triacylglycerol Biosynthesis TG(14:0/22:2(13Z,16Z)/18:3(9Z,12Z,15Z)) (SMP0151270)

Organism: Bos taurus
Category: Metabolite Pathway / Metabolic
Propagated by homology from SMP0016701

Summary:
A triglyceride (TG, triacylglycerol, TAG, or triacylglyceride) is an ester derived from glycerol and three fatty acids. Triglycerides are the main constituents of body fat in humans and other animals, as well as vegetable fat. They are also present in the blood to enable the bidirectional transference of adipose fat and blood glucose from the liver, and are a major component of human skin oils. (Wikipedia) De novo biosynthesis of triglycerides is also known as the phosphatidic acid pathway, and it is mainly associated with the liver and adipose tissue. All membrane-localized enzymes are coloured dark green in the image. First, dihydroxyacetone phosphate (or glycerone phosphate) from glycolysis is used by the cytosolic enzyme glycerol-3-phosphate dehydrogenase [NAD(+)] to synthesize sn-glycerol 3-phosphate. Second, the mitochondrial outer membrane enzyme glycerol-3-phosphate acyltransferase esterifies an acyl-group to the sn-1 position of sn-glycerol 3-phosphate to form 1-acyl-sn-glycerol 3-phosphate (lysophosphatidic acid or LPA). The next three steps are localized to the endoplasmic reticulum membrane. The enzyme 1-acyl-sn-glycerol-3-phosphate acyltransferase converts LPA into phosphatidic acid (1,2-diacyl-sn-glycerol 3-phosphate) by esterifying an acyl-group to the sn-2 position of the glycerol backbone. Next, magnesium-dependent phosphatidate phosphatase catalyzes the conversion of phosphatidic acid into diacylglycerol. Last, the enzyme diacylglycerol O-acyltransferase synthesizes triacylglycerol from diacylglycerol and a fatty acyl-CoA.

Reactions among these elements:
1. Dihydroxyacetone phosphate + NADH => Glycerol 3-phosphate + NAD; catalysed by Glycerol-3-phosphate dehydrogenase [NAD(+)], cytoplasmic (GPD1)
2. Tetradecanoyl-CoA  + Glycerol 3-phosphate => Coenzyme A + LysoPA(14:0/0:0); catalysed by Glycerol-3-phosphate acyltransferase (GNPAT), glycerol-3-phosphate acyltransferase
3. LysoPA(14:0/0:0) + Docosadienoyl-CoA => Coenzyme A + PA(14:0/22:2(13Z,16Z)); catalysed by 1-Acyl-sn-glycerol-3-phosphate acyltransferase (AGPAT1)
4. PA(14:0/22:2(13Z,16Z)) + Water => DG(14:0/22:2(13Z,16Z)/0:0) + Phosphate; catalysed by Phosphatidate phosphatase
5. DG(14:0/22:2(13Z,16Z)/0:0) + α-Linolenoyl-CoA => TG(14:0/22:2(13Z,16Z)/18:3(9Z,12Z,15Z)) + Coenzyme A; catalysed by Diacylglycerol O-acyltransferase

Proteins:
Glycerol-3-phosphate dehydrogenase [NAD(+)], cytoplasmic (GPD1, Q5EA88)

Metabolites:
Coenzyme A; DG(14:0/22:2(13Z,16Z)/0:0); Dihydroxyacetone phosphate; Docosadienoyl-CoA; Glycerol 3-phosphate; Hydrogen Ion; LysoPA(14:0/0:0); NAD; NADH; PA(14:0/22:2(13Z,16Z)); Phosphate; Tetradecanoyl-CoA ; TG(14:0/22:2(13Z,16Z)/18:3(9Z,12Z,15Z)); Water; α-Linolenoyl-CoA

References:
PMID 16305752, PMID 16276094, PMID 11860120, PMID 19393038, PMID 11827942, PMID 12077321